Aspergillus_flavus_NRRL_21882_GCA_002443195.2-O--171.26115694713243 (zoey-rw/soil_microbe_GEMs): Purine metabolism
Organism: Aspergillus flavus
8 reactions and 4 genes.
The model file names no subsystems; reactions are grouped by the subsystem or pathway that their identifiers have in BiGG, VMH, KEGG or MetaCyc, so a group may be only a fragment of its pathway.

reaction | equation | compartment | EC | gene rule | PMID
UF01119_C: guanosine:phosphate D-ribosyltransferase (2.4.2.1|2.4.2.15) | guanosine + phosphate => guanine + alpha-D-ribose 1-phosphate(2-) | cytosol | 2.4.2.1, 2.4.2.15 | RAQ49834.1 | -
UF01342_C: dGTP:pyruvate 2-O-phosphotransferase (2.7.1.40) | dGDP(3-) + H+ + phosphonatoenolpyruvate => dGTP(4-) + pyruvate | cytosol | 2.7.1.40 | RAQ55867.1 | -
UF01453_C: ATP:dGDP phosphotransferase (2.7.4.6) | ATP(4-) + dGDP(3-) <=> ADP(3-) + dGTP(4-) | cytosol | 2.7.4.6 | RAQ52404.1 | -
UF01315_C: ATP:adenosine 5'-phosphotransferase (2.7.1.20|2.7.1.74) | adenosine + ATP(4-) <=> ADP(3-) + AMP(2-) + H+ | cytosol | 2.7.1.20, 2.7.1.74 | RAQ50358.1 | -
UF01447_CM: ATP:ADP phosphotransferase (2.7.4.6) | ADP(3-) [cytosol] + ATP(4-) [mitochondrion] + H+ [mitochondrion] => ADP(3-) [mitochondrion] + ATP(4-) [cytosol] + H+ [mitochondrion] | several | 2.7.4.6 | RAQ52404.1 | -
UF01448_C: ATP:GDP phosphotransferase (2.7.4.6) | ATP(4-) + GDP(3-) <=> ADP(3-) + GTP(4-) | cytosol | 2.7.4.6 | RAQ52404.1 | -
UF01456_C: ATP:dADP phosphotransferase (2.7.4.6) | ATP(4-) + dADP(3-) <=> ADP(3-) + dATP(4-) | cytosol | 2.7.4.6 | RAQ52404.1 | -
UF01739_C: Xanthosine ribohydrolase (3.2.2.1) | H2O + xanthosine <=> D-ribose + 9H-xanthine | cytosol | 3.2.2.1 | - | -